Synthesis and degradation of ketone bodies in Borrelia bissettii (strain DN127)
Subsystem of Path2Models BMID000000141195, a genome-scale metabolic model of Borrelia bissettii (strain DN127). It holds 2 reactions and 2 genes.
The model assigns no subsystems; reactions are grouped by the KEGG pathway of their KEGG reaction, so a group may be only a fragment of its pathway. Arrows are two-way because the pipeline did not curate directions.

- H(+) + CoA + (3S)-3-hydroxy-3-methylglutaryl-CoA(5-) <=> acetoacetyl-CoA(4-) + H2O + acetyl-CoA(4-) in the intracellular. acetyl-CoA:acetoacetyl-CoA C-acetyltransferase (thioester-hydrolysing, carboxymethyl-forming) (EC 2.3.3.10, 4.1.3.5), encoded by BbiDN127_0694.
- CoA + acetoacetyl-CoA(4-) <=> 2 acetyl-CoA(4-) in the intracellular. Acetyl-CoA:acetyl-CoA C-acetyltransferase (EC 2.3.1.16, 2.3.1.9), encoded by BbiDN127_0108.

Genes: BbiDN127_0108, BbiDN127_0694